Generated from BioCyc Pathway/Genome Database (SystemsBioinformatics/pub-data): Reactions with no subsystem (part 4 of 6)
Organism: an organism or community that the file does not name
918 reactions and 364 genes.

481. 1.17.1.1-RXN-CPD-1078/NADP/WATER//CPD-658/NADPH/PROTON.42.
   CDP-4-dehydro-3,6-dideoxy-D-glucose + NADP+ + H2O ⇌ CDP-4-dehydro-6-deoxy-D-glucose + NADPH + H+  (CCO-CYTOSOL)
   Genes: BP0362
   Note: BIOCYC: 1.17.1.1-RXN

482. phosphatidate cytidylyltransferase, EC 2.7.7.41
   a 2,3,4-saturated 1,2-diacyl-sn-glycerol 3-phosphate + CTP + H+ → a CDP-2,3,4-saturated-diacylglycerol + diphosphate  (CCO-CYTOSOL)
   Genes: BP1424
   Note: BIOCYC: RXN0-5515

483. RXN-14117, EC 2.7.1.40
   GDP + phosphoenolpyruvate + H+ → GTP + pyruvate  (CCO-CYTOSOL)
   Genes: BP3333
   Note: BIOCYC: RXN-14117

484. RXN-14207, EC 2.7.1.40
   dGDP + phosphoenolpyruvate + H+ → dGTP + pyruvate  (CCO-CYTOSOL)
   Genes: BP3333
   Note: BIOCYC: RXN-14207

485. RXN-11410
   2 hydroxyl radical + dGTP → 8-oxo-dGTP + H2O  (CCO-CYTOSOL)
   Note: BIOCYC: RXN-11410

486. RXN-18739, EC 1.14.11.33
   1-methyl-dAMP + 2-oxoglutarate + oxygen → dAMP + formaldehyde + succinate + CO2  (CCO-CYTOSOL)
   Genes: BP0340
   Note: BIOCYC: RXN-18739

487. RXN0-986, EC 1.14.11.33
   an N1-ethyladenine in DNA + 2-oxoglutarate + oxygen → an adenine in DNA + succinate + CO2 + acetaldehyde  (CCO-CYTOSOL)
   Genes: BP0340
   Note: BIOCYC: RXN0-986

488. 3.4.11.18-RXN
   a peptide with an N-terminal L-methionine + H2O → a peptide + L-methionine + H+  (CCO-CYTOSOL)
   Genes: BP1418
   Note: BIOCYC: 3.4.11.18-RXN

489. RXN-17876, EC 3.4.11.18
   an N-terminal-L-methionyl-L-seryl-[protein] + H2O → an N-terminal L-seryl-[protein] + L-methionine  (CCO-CYTOSOL)
   Genes: BP1418
   Note: BIOCYC: RXN-17876

490. RXN0-7280, EC 1.14.11.33
   1-methyl-dATP + 2-oxoglutarate + oxygen → formaldehyde + succinate + dATP + CO2  (CCO-CYTOSOL)
   Genes: BP0340
   Note: BIOCYC: RXN0-7280

491. RXN-17873, EC 3.4.11.18
   an N-terminal-L-methionyl-L-alanyl-[protein] + H2O → an N-terminal L-alanyl-[protein] + L-methionine  (CCO-CYTOSOL)
   Genes: BP1418
   Note: BIOCYC: RXN-17873

492. RXN0-984, EC 1.14.11.33
   N1-methyladenine + 2-oxoglutarate + oxygen → formaldehyde + succinate + adenine + CO2  (CCO-CYTOSOL)
   Genes: BP0340
   Note: BIOCYC: RXN0-984

493. RXN-15139
   2 hydroxyl radical + adenine → isoguanine + H2O  (CCO-CYTOSOL)
   Note: BIOCYC: RXN-15139

494. RXN-17878, EC 3.4.11.18
   an N-terminal-L-methionyl-L-valyl-[protein] + H2O → an N-terminal L-valyl-[protein] + L-methionine  (CCO-CYTOSOL)
   Genes: BP1418
   Note: BIOCYC: RXN-17878

495. RXN-13908, EC 4.2.1.96
   a 10-formyltetrahydrofolate-4a-carbinolamine ⇌ an N10-formyldihydrofolate + H2O  (CCO-CYTOSOL)
   Genes: BP3325
   Note: BIOCYC: RXN-13908

496. RXN-18738, EC 1.14.11.33
   an N3-methylcytosine in DNA + 2-oxoglutarate + oxygen → a cytosine in DNA + formaldehyde + succinate + CO2 + H+  (CCO-CYTOSOL)
   Genes: BP0340
   Note: BIOCYC: RXN-18738

497. DNA (cytosine-5-)-methyltransferase, EC 2.1.1.37
   a cytosine in DNA + S-adenosyl-L-methionine → a 5-methylcytosine in DNA + S-adenosyl-L-homocysteine + H+  (CCO-CYTOSOL)
   Genes: BP0740
   Note: BIOCYC: DNA-CYTOSINE-5--METHYLTRANSFERASE-RXN

498. RXN-17877, EC 3.4.11.18
   an N-terminal-L-methionyl-L-threonyl-[protein] + H2O → an N-terminal L-threonyl-[protein] + L-methionine  (CCO-CYTOSOL)
   Genes: BP1418
   Note: BIOCYC: RXN-17877

499. DNA oxidative demethylase, EC 1.14.11.33
   a methylated nucleobase within DNA + 2-oxoglutarate + oxygen → a nucleobase within DNA + formaldehyde + succinate + CO2  (CCO-CYTOSOL)
   Genes: BP0340
   Note: BIOCYC: RXN-12353

500. RXN-17874, EC 3.4.11.18
   an N-terminal-L-methionyl-L-cysteinyl-[protein] + H2O → L-methionine + an N-terminal L-cysteinyl-[protein]  (CCO-CYTOSOL)
   Genes: BP1418
   Note: BIOCYC: RXN-17874

501. RXN-17881
   an N-terminal L-cysteinyl-[protein] + hydrogen peroxide → an N-terminal 3-sulfeno-L-alanyl-[protein] + H2O  (CCO-CYTOSOL)
   Note: BIOCYC: RXN-17881

502. RXN-17882
   hydrogen peroxide + an N-terminal 3-sulfeno-L-alanyl-[protein] → an N-terminal 3-sulfino-L-alanyl-[protein] + H2O  (CCO-CYTOSOL)
   Note: BIOCYC: RXN-17882

503. RXN-17883
   an N-terminal 3-sulfino-L-alanyl-[protein] + hydrogen peroxide → an N-terminal 3-sulfo-L-alanyl-[protein] + H2O + H+  (CCO-CYTOSOL)
   Note: BIOCYC: RXN-17883

504. RXN-17891, EC 2.3.2.8
   an L-arginyl-[tRNAArg] + an N-terminal 3-sulfo-L-alanyl-[protein] → an N-terminal L-arginiyl-3-sulfo-L-alanyl-[protein] + a tRNAArg + H+  (CCO-CYTOSOL)
   Genes: BP3443
   Note: BIOCYC: RXN-17891

505. RXN-17890, EC 2.3.2.8
   an L-arginyl-[tRNAArg] + an N-terminal 3-sulfino-L-alanyl-[protein] → an N-terminal L-arginiyl-3-sulfino-L-alanyl-[protein] + a tRNAArg + H+  (CCO-CYTOSOL)
   Genes: BP3443
   Note: BIOCYC: RXN-17890

506. RXN-17875, EC 3.4.11.18
   an N-terminal-L-methionyl-glycyl-[protein] + H2O → an N-terminal glycyl-[protein] + L-methionine  (CCO-CYTOSOL)
   Genes: BP1418
   Note: BIOCYC: RXN-17875

507. RXN0-985, EC 1.14.11.33
   N3-methylcytosine + 2-oxoglutarate + oxygen → cytosine + formaldehyde + succinate + CO2 + H+  (CCO-CYTOSOL)
   Genes: BP0340
   Note: BIOCYC: RXN0-985

508. RXN-16135, EC 4.2.1.17
   (2E,6Z,9Z,12Z,15Z,18Z,21Z)-tetracosaheptaenoyl-CoA + H2O → (3S,6Z,9Z,12Z,15Z,18Z,21Z)-3-hydroxytetracosahexaenoyl-CoA  (CCO-CYTOSOL)
   Genes: (BP3304) or (BP3277) or (BP3198) or (BP2677) or (BP2550) or (BP1808) or (BP1782) or (BP1702) or (BP0669) or (BP0635) or (BP0417) or (BP0309) or (BP0145) or (BP0029)
   Note: BIOCYC: RXN-16135

509. RXN-16136, EC 1.1.1.-
   (3S,6Z,9Z,12Z,15Z,18Z,21Z)-3-hydroxytetracosahexaenoyl-CoA + NAD+ → (6Z,9Z,12Z,15Z,18Z,21Z)-3-oxotetracosahexaenoyl-CoA + NADH + H+  (CCO-CYTOSOL)
   Genes: BP1917
   Note: BIOCYC: RXN-16136

510. rxn07727, EC 2.3.1.16
   (6Z,9Z,12Z,15Z,18Z,21Z)-3-oxotetracosahexaenoyl-CoA + CoA → (4Z,7Z,10Z,13Z,16Z,19Z)-docosahexaenoyl-CoA + acetyl-CoA  (CCO-CYTOSOL)
   Genes: BP2759
   Note: BIOCYC: RXN-16137

511. RXN-18737, EC 1.14.11.33
   an N1-methyladenine in DNA + 2-oxoglutarate + oxygen → an adenine in DNA + formaldehyde + succinate + CO2  (CCO-CYTOSOL)
   Genes: BP0340
   Note: BIOCYC: RXN-18737

512. RXN-17114, EC 4.2.1.17
   (2E,6Z,9Z,12Z,15Z,18Z)-tetracosahexaenoyl-CoA + H2O → (3S,6Z,9Z,12Z,15Z,18Z)-3-hydroxytetracosapentaenoyl-CoA  (CCO-CYTOSOL)
   Genes: (BP3304) or (BP3277) or (BP3198) or (BP2677) or (BP2550) or (BP1808) or (BP1782) or (BP1702) or (BP0669) or (BP0635) or (BP0417) or (BP0309) or (BP0145) or (BP0029)
   Note: BIOCYC: RXN-17114

513. RXN-17115, EC 1.1.1.-
   (3S,6Z,9Z,12Z,15Z,18Z)-3-hydroxytetracosapentaenoyl-CoA + NAD+ ⇌ (6Z,9Z,12Z,15Z,18Z)-3-oxotetracosapentaenoyl-CoA + NADH + H+  (CCO-CYTOSOL)
   Genes: BP1917
   Note: BIOCYC: RXN-17115

514. rxn07743, EC 2.3.1.16
   (6Z,9Z,12Z,15Z,18Z)-3-oxotetracosapentaenoyl-CoA + CoA → (4Z,7Z,10Z,13Z,16Z)-docosapentaenoyl-CoA + acetyl-CoA  (CCO-CYTOSOL)
   Genes: BP2759
   Note: BIOCYC: RXN-17116

515. RXN-7838, EC 4.2.1.17
   a (3R)-3-hydroxyacyl-CoA ⇌ a cis-2-enoyl-CoA + H2O  (CCO-CYTOSOL)
   Genes: (BP0029) or (BP0145) or (BP0309) or (BP0417) or (BP0635) or (BP0669) or (BP1702) or (BP1782) or (BP1808) or (BP2550) or (BP2677) or (BP3198) or (BP3277) or (BP3304)
   Note: BIOCYC: RXN-17475

516. 3.1.2.23-RXN
   4-hydroxybenzoyl-CoA + H2O → 4-hydroxybenzoate + CoA + H+  (CCO-CYTOSOL)
   Genes: BP0312
   Note: BIOCYC: 3.1.2.23-RXN

517. RXN-11244, EC 4.2.1.17
   3S-(4-hydroxyphenyl)-3-hydroxy-propanoyl-CoA ⇌ 4-coumaroyl-CoA + H2O  (CCO-CYTOSOL)
   Genes: (BP0029) or (BP0145) or (BP0309) or (BP0417) or (BP0635) or (BP0669) or (BP1702) or (BP1782) or (BP1808) or (BP2550) or (BP2677) or (BP3198) or (BP3277) or (BP3304)
   Note: BIOCYC: RXN-11244

518. RXN-16558, EC 4.2.1.17
   (11Z)-(S)-3-hydroxyhexadec-11-enoyl-CoA ⇌ (2E,11Z)-hexadec-2,11-dienoyl-CoA + H2O  (CCO-CYTOSOL)
   Genes: (BP3304) or (BP3277) or (BP3198) or (BP2677) or (BP2550) or (BP1808) or (BP1782) or (BP1702) or (BP0669) or (BP0635) or (BP0417) or (BP0309) or (BP0145) or (BP0029)
   Note: BIOCYC: RXN-16558

519. RXN-14371, EC 2.4.1.18
   a 1,4-alpha-D-glucan → a (1,6)-alpha-D-glucosyl-(1,4)-alpha-glucan  (CCO-CYTOSOL)
   Genes: BP1328
   Note: BIOCYC: RXN-14371

520. 13-sophorosyloxydocosanoate 6',6''-diacetate-esterase, EC 3.1.1.6
   13-sophorosyloxydocosanoate 6',6''-diacetate + H2O → 13-[O(2')-beta-D-glucopyranosyl-beta-D-glucopyranosyloxy]docosanoate O(6'')-acetate + acetate + H+  (CCO-CYTOSOL)
   Genes: BP0285
   Note: BIOCYC: DIGLUCODIACETYL-DOCOSANOATE-LYSIS-RXN

521. 13-[O(2')-beta-D-glucopyranosyl-beta-D-glucopyranosyloxy]docosanoate O(6'')-acetate-esterase, EC 3.1.1.6
   13-[O(2')-beta-D-glucopyranosyl-beta-D-glucopyranosyloxy]docosanoate O(6'')-acetate + H2O → sophorosyloxydocosanoate + acetate + H+  (CCO-CYTOSOL)
   Genes: BP0285
   Note: BIOCYC: DIGLUCOACETYL-DOCOSANOATE-HYDROLYSIS-RXN

522. RXN-19416, EC 3.1.1.6
   cis-vaccenyl acetate + H2O → cis-vaccenyl alcohol + acetate + H+  (CCO-CYTOSOL)
   Genes: (BP0285) or (BP3750) or (BP2966)
   Note: BIOCYC: RXN-19416

523. RXN-10697, EC 4.2.1.17
   3-oxo-2-(cis-2'-pentenyl)-cyclopentane-1-(3R-hydroxyoctanoyl)-CoA ⇌ 3-oxo-2-(cis-2'-pentenyl)-cyclopentane-1-(E-octa-2-enoyl)-CoA + H2O  (CCO-CYTOSOL)
   Genes: (BP0029) or (BP0145) or (BP0309) or (BP0417) or (BP0635) or (BP0669) or (BP1702) or (BP1782) or (BP1808) or (BP2550) or (BP2677) or (BP3198) or (BP3277) or (BP3304)
   Note: BIOCYC: RXN-10697

524. 3-hydroxyisovaleryl-CoA hydratase, EC 4.2.1.17
   3-hydroxyisovaleryl-CoA ⇌ (E)-2-methylcrotonoyl-CoA + H2O  (CCO-CYTOSOL)
   Genes: (BP0029) or (BP0145) or (BP0309) or (BP0417) or (BP0635) or (BP0669) or (BP1702) or (BP1782) or (BP1808) or (BP2550) or (BP2677) or (BP3198) or (BP3277) or (BP3304)
   Note: BIOCYC: RXN-14266

525. RXN-10705, EC 4.2.1.17
   3-oxo-2-(cis-2'-pentenyl)-cyclopentane-1-(3R-hydroxybutanoyl)-CoA ⇌ 3-oxo-2-(cis-2'-pentenyl)-cyclopentane-1-(E-buta-2-enoyl)-CoA + H2O  (CCO-CYTOSOL)
   Genes: (BP0029) or (BP0145) or (BP0309) or (BP0417) or (BP0635) or (BP0669) or (BP1702) or (BP1782) or (BP1808) or (BP2550) or (BP2677) or (BP3198) or (BP3277) or (BP3304)
   Note: BIOCYC: RXN-10705

526. (S)-3-Hydroxyhexadecanoyl-CoA hydro-lyase, EC 4.2.1.17
   (S)-3-hydroxyhexadecanoyl-CoA ⇌ trans-hexadec-2-enoyl-CoA + H2O  (CCO-CYTOSOL)
   Genes: (BP0029) or (BP0145) or (BP0309) or (BP0417) or (BP0635) or (BP0669) or (BP1702) or (BP1782) or (BP1808) or (BP2550) or (BP2677) or (BP3198) or (BP3277) or (BP3304)
   Note: BIOCYC: RXN-14272

527. (S)-Hydroxyhexanoyl-CoA hydro-lyase, EC 4.2.1.17
   (S)-3-hydroxyhexanoyl-CoA ⇌ trans-hex-2-enoyl-CoA + H2O  (CCO-CYTOSOL)
   Genes: (BP3304) or (BP3277) or (BP3198) or (BP2677) or (BP2550) or (BP1808) or (BP1782) or (BP1702) or (BP0669) or (BP0635) or (BP0417) or (BP0309) or (BP0145) or (BP0029)
   Note: BIOCYC: RXN-12567

528. (S)-Hydroxydecanoyl-CoA hydro-lyase, EC 4.2.1.17
   (2E)-dec-2-enoyl-CoA + H2O → (S)-3-hydroxydecanoyl-CoA  (CCO-CYTOSOL)
   Genes: (BP3304) or (BP3277) or (BP3198) or (BP2677) or (BP2550) or (BP1808) or (BP1782) or (BP1702) or (BP0669) or (BP0635) or (BP0417) or (BP0309) or (BP0145) or (BP0029)
   Note: BIOCYC: RXN-13616

529. trans-tetradec-2-enoyl-CoA hydratase, EC 4.2.1.17
   2E)-tetradec-2-enoyl-CoA + H2O → (S)-3-hydroxytetradecanoyl-CoA  (CCO-CYTOSOL)
   Genes: (BP3304) or (BP3277) or (BP3198) or (BP2677) or (BP2550) or (BP1808) or (BP1782) or (BP1702) or (BP0669) or (BP0635) or (BP0417) or (BP0309) or (BP0145) or (BP0029)
   Note: BIOCYC: RXN-14273

530. RXN-12507
   (S)-3-hydroxytetradecanoyl-CoA + NAD+ → 3-oxo-myristoyl-CoA + NADH + H+  (CCO-CYTOSOL)
   Genes: BP1917
   Note: BIOCYC: RXN-12507

531. Lauroyl-CoA:acetyl-CoA C-acyltransferase, EC 2.3.1.16
   3-oxo-myristoyl-CoA + CoA → lauroyl-CoA + acetyl-CoA  (CCO-CYTOSOL)
   Genes: BP2759
   Note: BIOCYC: RXN-14268

532. RXN66-546-4-HYDROXY-L-PROLINE/NAD//PYRROLINE-HYDROXY-CARBOXYLATE/NADH/PROTON.67., EC 1.5.1.2
   (3R,5S)-3-hydroxy-1-pyrroline-5-carboxylate + NADH + 2 H+ → trans-4-hydroxy-L-proline + NAD+  (CCO-CYTOSOL)
   Genes: BP1280
   Note: BIOCYC: RXN66-546

533. RXN66-546-4-HYDROXY-L-PROLINE/NADP//PYRROLINE-HYDROXY-CARBOXYLATE/NADPH/PROTON.69., EC 1.5.1.2
   (3R,5S)-3-hydroxy-1-pyrroline-5-carboxylate + NADPH + 2 H+ → trans-4-hydroxy-L-proline + NADP+  (CCO-CYTOSOL)
   Genes: BP1280
   Note: BIOCYC: RXN66-546

534. RXN-10704, EC 4.2.1.17
   3-oxo-2-(cis-2'-pentenyl)-cyclopentane-1-(3R-hydroxyhexanoyl)-CoA ⇌ 3-oxo-2-(cis-2'-pentenyl)-cyclopentane-1-(E-hexa-2-enoyl)-CoA + H2O  (CCO-CYTOSOL)
   Genes: (BP0029) or (BP0145) or (BP0309) or (BP0417) or (BP0635) or (BP0669) or (BP1702) or (BP1782) or (BP1808) or (BP2550) or (BP2677) or (BP3198) or (BP3277) or (BP3304)
   Note: BIOCYC: RXN-10704

535. ATP:[L-glutamate:ammonia ligase (ADP-forming)] adenylyltransferase, EC 2.7.7.42
   a [glutamine-synthetase]-L-tyrosine + ATP ⇌ a [glutamine synthetase]-O4-(5'-adenylyl)-L-tyrosine + diphosphate  (CCO-CYTOSOL)
   Genes: (BP0610) or (BP1260)
   Note: BIOCYC: GSADENYLATION-RXN

536. 6.3.4.10-RXN
   apo-[propionyl-CoA:carbon-dioxide ligase (ADP-forming)] + biotin + ATP → [propionyl-CoA:carbon-dioxide ligase (ADP-forming)] + AMP + diphosphate  (CCO-CYTOSOL)
   Genes: BP0098
   Note: BIOCYC: 6.3.4.10-RXN

537. 6.3.4.11-RXN
   a [3-methylcrotonoyl-CoA-carboxylase]-L-lysine + biotin + ATP → a [methylcrotonoyl-CoA carboxylase]-biotin-N6-L-lysine + AMP + H+ + diphosphate  (CCO-CYTOSOL)
   Genes: BP0098
   Note: BIOCYC: 6.3.4.11-RXN

538. 4-Carboxymethylenebut-2-en-4-olide lactonohydrolase, EC 3.1.1.45
   cis-dienelactone + H2O → 2-maleylacetate + H+  (CCO-CYTOSOL)
   Genes: BP1256
   Note: BIOCYC: CARBOXYMETHYLENEBUTENOLIDASE-RXN

539. DIENELACHYDRO-RXN, EC 3.1.1.45
   2-chloro-trans-dienelactone + H2O → 2-chloromaleylacetate + H+  (CCO-CYTOSOL)
   Genes: BP1256
   Note: BIOCYC: DIENELACHYDRO-RXN

540. rxn03801, EC 3.1.1.45
   2-chloro-cis-dienelactone + H2O → 2-chloromaleylacetate + H+  (CCO-CYTOSOL)
   Genes: BP1256
   Note: BIOCYC: RXN-9857

541. 4-carboxymethylenebut-2-en-4-olide lactonohydrolase, EC 3.1.1.45
   trans-dienelactone + H2O → 2-maleylacetate + H+  (CCO-CYTOSOL)
   Genes: BP1256
   Note: BIOCYC: RXN-9868

542. 4-carboxymethylenebut-2-en-4-olide lactonohydrolase, EC 3.1.1.45
   2,5-dichloro-trans-dienelactone + H2O → 2,5-dichloromaleylacetate + H+  (CCO-CYTOSOL)
   Genes: BP1256
   Note: BIOCYC: RXN-9890

543. RXN-10857, EC 4.1.2.25
   7,8-dihydromonapterin → glycolaldehyde + 6-(hydroxymethyl)-7,8-dihydropterin  (CCO-CYTOSOL)
   Genes: BP3274
   Note: BIOCYC: RXN-10857

544. 2-Phosphoglycolate phosphohydrolase, EC 3.1.3.18
   2-phosphoglycolate + H2O → glycolate + phosphate  (CCO-CYTOSOL)
   Genes: (BP0941) or (BP3265)
   Note: BIOCYC: GPH-RXN

545. destabilase, EC 3.5.1.44
   a [protein]-L-glutamine + H2O ⇌ a [protein]-alpha-L-glutamate + ammonium  (CCO-CYTOSOL)
   Genes: BP3834
   Note: BIOCYC: CHEBDEAMID-RXN

546. Crotonyl-[acyl-carrier protein] reductase (NADP), EC 1.3.1.10, 1.3.1.39, 2.3.1.85, 2.3.1.86
   a butanoyl-[acp] + NADP+ ⇌ a (2E)-but-2-enoyl-[acp] + NADPH + H+  (CCO-CYTOSOL)
   Genes: (BP0624) or (BP1002) or (BP3215) or (BP3246)
   Note: BIOCYC: RXN-9515

547. 4.2.1.58-RXN, EC 2.3.1.85, 2.3.1.86, 4.2.1.59
   a (3R)-3-hydroxybutanoyl-[acp] ⇌ a (2E)-but-2-enoyl-[acp] + H2O  (CCO-CYTOSOL)
   Genes: (BP3246) or (BP0624)
   Note: BIOCYC: 4.2.1.58-RXN

548. RXN0-4401, EC 3.6.1.22
   NADH + H2O ⇌ reduced beta-nicotinamide D-ribonucleotide + AMP + 2 H+  (CCO-CYTOSOL)
   Genes: BP3711
   Note: BIOCYC: RXN0-4401

549. RXN-13008, EC 1.1.1.100, 2.3.1.85, 2.3.1.86
   a (7Z,10Z,13Z,16Z,19Z)-3-oxodocosa-7,10,13,16,19-pentaenoyl-[acp] + NADPH + H+ → a (3R,7Z,10Z,13Z,16Z,19Z)-3-hydroxydocosa-7,10,13,16,19-pentaenoyl-[acp] + NADP+  (CCO-CYTOSOL)
   Genes: (BP3246) or (BP2554) or (BP2441) or (BP1785) or (BP1672) or (BP1150) or (BP1128) or (BP0624) or (BP0466) or (BP0859) or (BP2094)
   Note: BIOCYC: RXN-13008

550. R4-RXN, EC 1.8.1.-
   an organic hydroperoxide + NADH + H+ → an alcohol + NAD+ + H2O  (CCO-CYTOSOL)
   Genes: BP3551
   Note: BIOCYC: R4-RXN

551. 23S rRNA (guanosine2251-2'-O)-methyltransferase, EC 2.1.1.185
   guanosine2251 in 23S rRNA + S-adenosyl-L-methionine → 2-O-methylguanosine2251 in 23S rRNA + S-adenosyl-L-homocysteine + H+  (CCO-CYTOSOL)
   Genes: BP3527
   Note: BIOCYC: RXN-11588

552. S-Adenosyl-L-methionine:uroporphyrin-III C-methyltransferase, EC 2.1.1.107
   uroporphyrinogen-III + 2 S-adenosyl-L-methionine → 2 S-adenosyl-L-homocysteine + precorrin-2 + H+  (CCO-CYTOSOL)
   Genes: BP1055
   Note: BIOCYC: RXN-13403

553. Enoyl-[acyl-carrier-protein] reductase [NADH], EC 1.3.1.10, 2.3.1.86
   NADP+ + a stearoyl-[acp] ⇌ a (2E)-octadec-2-enoyl-[acp] + NADPH + H+  (CCO-CYTOSOL)
   Genes: (BP3246) or (BP3215) or (BP1002) or (BP0624)
   Note: BIOCYC: RXN3O-5293

554. PGP phosphatase, EC 3.1.3.27
   phosphatidylglycerophosphate (1-octadecenoyl(9Z), 2-palmitoyl) + H2O → 1-oleoyl-2-palmitoyl-phosphatidylglycerol + phosphate  (CCO-CYTOSOL)
   Genes: BP3488
   Note: BIOCYC: RXN-13313

555. acetoacetyl-[acyl-carrier protein] reductase, EC 1.1.1.100, 2.3.1.85, 2.3.1.86
   an acetoacetyl-[acp] + NADPH + H+ → a (3R)-3-hydroxybutanoyl-[acp] + NADP+  (CCO-CYTOSOL)
   Genes: (BP3246) or (BP2554) or (BP2441) or (BP1785) or (BP1672) or (BP1150) or (BP1128) or (BP0624) or (BP0466) or (BP0859) or (BP2094)
   Note: BIOCYC: RXN-9514

556. Q-insertase, EC 2.4.2.29
   a guanine34 in tRNA + queuine → guanine + a queuosine34 in tRNA  (CCO-CYTOSOL)
   Genes: BP1049
   Note: BIOCYC: QUEUOSINE-TRNA-RIBOSYLTRANSFERASE-RXN

557. CheB methylesterase, EC 3.1.1.61
   a [protein]-L-glutamate-O5-methyl-ester + H2O → a [protein]-alpha-L-glutamate + methanol + H+  (CCO-CYTOSOL)
   Genes: BP1032
   Note: BIOCYC: MCPMETEST-RXN

558. reduced-riboflavin:NADP+ oxidoreductase, EC 1.5.1.30
   reduced riboflavin + NADP+ ⇌ riboflavin + NADPH + 2 H+  (CCO-CYTOSOL)
   Genes: (BP1680) or (BP3432)
   Note: BIOCYC: NADPH-DEHYDROGENASE-FLAVIN-RXN

559. RXN-7919, EC 3.1.2.6
   S-(2-hydroxyacyl)glutathione + H2O → a 2-hydroxy carboxylate + glutathione + H+  (CCO-CYTOSOL)
   Genes: BP3213
   Note: BIOCYC: RXN-7919

560. Carbonic acid hydro-lyase, EC 4.2.1.1
   carbonic acid ⇌ CO2 + H2O  (CCO-CYTOSOL)
   Genes: BP3425
   Note: BIOCYC: CARBODEHYDRAT-RXN

561. RXN0-1281, EC 1.1.1.-
   a uridine in tRNA + NADPH + H+ → a 5,6-dihydrouridine in tRNA + NADP+  (CCO-CYTOSOL)
   Genes: (BP1085) or (BP3414)
   Note: BIOCYC: RXN0-1281

562. RXN0-5510, EC 3.6.1.-
   a 5' triphospho-[mRNA] + H2O ⇌ a 5'-phospho-[mRNA] + H+ + diphosphate  (CCO-CYTOSOL)
   Genes: BP3349
   Note: BIOCYC: RXN0-5510

563. 16S rRNA (adenine1518-N6/adenine1519-N6)-dimethyltransferase, EC 2.1.1.182
   adenine1518/adenine1519 in 16S rRNA + 4 S-adenosyl-L-methionine → N6-dimethyladenine1518/N6-dimethyladenine1519in 16S rRNA + 4 S-adenosyl-L-homocysteine + 4 H+  (CCO-CYTOSOL)
   Genes: BP3331
   Note: BIOCYC: RXN-11633

564. L-threo-3-Methylaspartate ammonia-lyase, EC 4.3.1.2
   (2S, 3S)-3-methylaspartate ⇌ mesaconate + ammonium  (CCO-CYTOSOL)
   Genes: (BP0806) or (BP3177)
   Note: BIOCYC: METHYLASPARTATE-AMMONIA-LYASE-RXN

565. RXN-13685, EC 1.18.1.6
   2 a reduced adrenodoxin + NADP+ + H+ ⇌ 2 an oxidized adrenodoxin + NADPH  (CCO-CYTOSOL)
   Genes: BP1606
   Note: BIOCYC: RXN-13685

566. RXN-18357, EC 1.5.1.3
   a 7,8-dihydrofolate + NADP+ → a folate + NADPH + H+  (CCO-CYTOSOL)
   Genes: BP3155
   Note: BIOCYC: RXN-18357

567. 5,6,7,8-Tetrahydrofolate:NADP+ oxidoreductase, EC 1.5.1.3
   7,8-dihydrofolate monoglutamate + NADPH + H+ → tetrahydropteroyl mono-L-glutamate + NADP+  (CCO-CYTOSOL)
   Genes: BP3155
   Note: BIOCYC: RXN-19329

568. 2.1.1.64-RXN
   3-demethylubiquinol-9 + S-adenosyl-L-methionine → ubiquinol-9 + S-adenosyl-L-homocysteine + H+  (CCO-CYTOSOL)
   Genes: BP0942
   Note: BIOCYC: 2.1.1.64-RXN

569. 3-demethylubiquinone-10 3-O-methyltransferase, EC 2.1.1.64
   3-demethylubiquinol-10 + S-adenosyl-L-methionine → ubiquinol-10 + S-adenosyl-L-homocysteine + H+  (CCO-CYTOSOL)
   Genes: BP0942
   Note: BIOCYC: RXN-9237

570. N-substituted aminoacyl transfer RNA hydrolase, EC 3.1.1.29
   an N-modified aminoacyl-[tRNA] + H2O → an uncharged tRNA + an N-modified amino acid + H+  (CCO-CYTOSOL)
   Genes: BP3123
   Note: BIOCYC: AMINOCYL-TRNA-HYDROLASE-RXN

571. RXN-16637, EC 3.1.1.29
   an L-cysteinyl-[tRNACys] + H2O ⇌ a tRNACys + L-cysteine + H+  (CCO-CYTOSOL)
   Genes: BP3123
   Note: BIOCYC: RXN-16637

572. RXN66-336-LEUKOTRIENE-C4/CYS//L-GAMMA-GLUTAMYLCYSTEINE/CPD66-21.54., EC 2.3.2.2
   leukotriene-C4 + L-cysteine → leukotriene-D4 + gamma-L-glutamyl-L-cysteine  (CCO-CYTOSOL)
   Genes: (BP0252) or (BP3052)
   Note: BIOCYC: RXN66-336

573. RXN-9787, EC 2.8.1.7
   a [ThiI sulfur-carrier protein]-L-cysteine + L-cysteine → a [ThiI sulfur-carrier protein]-S-sulfanyl-L-cysteine + L-alanine  (CCO-CYTOSOL)
   Genes: BP1799
   Note: BIOCYC: RXN-9787

574. 3-demethylubiquinone-7 3-O-methyltransferase, EC 2.1.1.64
   3-demethylubiquinol-7 + S-adenosyl-L-methionine → ubiquinol-7 + S-adenosyl-L-homocysteine + H+  (CCO-CYTOSOL)
   Genes: BP0942
   Note: BIOCYC: RXN-9229

575. 2-octaprenyl-3-methyl-5-hydroxy-6-methoxy-1,4-benzoquinone methyltransferase, EC 2.1.1.64
   a 3-demethyubiquinol + S-adenosyl-L-methionine → S-adenosyl-L-homocysteine + an ubiquinol + H+  (CCO-CYTOSOL)
   Genes: BP0942
   Note: BIOCYC: RXN-11758

576. RXN-18580, EC 1.10.2.2
   2 an oxidized c-type cytochrome [CCO-OUT] + an ubiquinol [CCO-CYTOSOL] → 2 H+ [CCO-OUT] + 2 a reduced c-type cytochrome [CCO-OUT] + a ubiquinone [CCO-CYTOSOL]
   Genes: BP0277
   Note: BIOCYC: RXN-18580

577. RXN-15830-Cytochromes-C-Reduced/OXYGEN-MOLECULE/PROTON//Cytochromes-C-Oxidized/PROTON/WATER.82., EC 1.9.3.1
   oxygen [CCO-IN] + 8 H+ [CCO-IN] + 4 a reduced c-type cytochrome [CCO-OUT] → 2 H2O [CCO-IN] + 4 an oxidized c-type cytochrome [CCO-OUT] + 4 H+ [CCO-OUT]
   Note: BIOCYC: RXN-15830

578. menaquinol-cytochrome c reductase, EC 1.10.2.2
   a menaquinol [CCO-CYTOSOL] + 2 an oxidized c-type cytochrome [CCO-OUT] → a menaquinone [CCO-CYTOSOL] + 2 H+ [CCO-OUT] + 2 a reduced c-type cytochrome [CCO-OUT]
   Genes: BP0277
   Note: BIOCYC: RXN-14107

579. RXN-15816, EC 1.10.2.2
   2 an oxidized c-type cytochrome [CCO-OUT] + an electron-transfer quinol [CCO-CYTOSOL] → 2 H+ [CCO-IN] + 2 a reduced c-type cytochrome [CCO-OUT] + an electron-transfer quinone [CCO-CYTOSOL]
   Genes: BP0277
   Note: BIOCYC: RXN-15816

580. NADH dehydrogenase (Menaquinone 7 & cpd00418 proton), EC 1.6.5.2
   NAD(P)H [CCO-IN] + H+ [CCO-IN] + an electron-transfer quinone [CCO-CYTOSOL] → NAD(P)+ [CCO-IN] + an electron-transfer quinol [CCO-CYTOSOL]
   Genes: BP2283
   Note: BIOCYC: NQOR-RXN

581. RXN-15829, EC 1.10.2.2
   2 a reduced CycA1 cytochrome [CCO-OUT] + 4 H+ [CCO-IN] + a ubiquinone [CCO-CYTOSOL] → 2 an oxidized CycA1 cytochrome [CCO-OUT] + 2 H+ [CCO-OUT] + an ubiquinol [CCO-CYTOSOL]
   Genes: BP0277
   Note: BIOCYC: RXN-15829

582. 1.10.2.2-RXN
   2 an oxidized [NapC protein] [CCO-OUT] + an ubiquinol [CCO-CYTOSOL] → 2 a reduced [NapC protein] [CCO-OUT] + 2 H+ [CCO-OUT] + a ubiquinone [CCO-CYTOSOL]
   Genes: BP0277
   Note: BIOCYC: RXN-18584

583. RXN-15830-Reduced-NapC-proteins/OXYGEN-MOLECULE/PROTON//Oxidized-NapC-proteins/PROTON/WATER.82., EC 1.9.3.1
   oxygen [CCO-IN] + 8 H+ [CCO-IN] + 4 a reduced [NapC protein] [CCO-OUT] → 2 H2O [CCO-IN] + 4 an oxidized [NapC protein] [CCO-OUT] + 4 H+ [CCO-OUT]
   Note: BIOCYC: RXN-15830

584. NADH dehydrogenase (ubiquinone-8 ), EC 1.6.5.9
   NADH [CCO-IN] + H+ [CCO-IN] + a ubiquinone [CCO-CYTOSOL] → NAD+ [CCO-IN] + an ubiquinol [CCO-CYTOSOL]
   Genes: BP2283
   Note: BIOCYC: RXN0-5330

585. cyanide-insensitive oxidase, EC 1.10.3.11
   oxygen [CCO-IN] + 2 an ubiquinol [CCO-CYTOSOL] → 2 H2O [CCO-IN] + 2 a ubiquinone [CCO-CYTOSOL]
   Genes: (BP2932) or (BP2933) or (BP0259) or (BP0260)
   Note: BIOCYC: RXN-6883

586. ETF-QO, EC 1.5.5.1
   a reduced electron-transfer flavoprotein [CCO-IN] + a ubiquinone [CCO-CYTOSOL] → an oxidized electron-transfer flavoprotein [CCO-IN] + H+ [CCO-IN] + an ubiquinol [CCO-CYTOSOL]
   Genes: BP2403
   Note: BIOCYC: RXN66-550

587. 3-demethylubiquinol-6 3-O-methyltransferase, EC 2.1.1.64
   3-demethylubiquinol-6 + S-adenosyl-L-methionine → S-adenosyl-L-homocysteine + ubiquinol-6 + H+  (CCO-CYTOSOL)
   Genes: BP0942
   Note: BIOCYC: RXN3O-102

588. 6-thiopurine transmethylase, EC 2.1.1.67
   a thiopurine + S-adenosyl-L-methionine → a thiopurine S-methylether + S-adenosyl-L-homocysteine + H+  (CCO-CYTOSOL)
   Genes: BP0873
   Note: BIOCYC: THIOPURINE-S-METHYLTRANSFERASE-RXN

589. 3.4.11.2-RXN, EC 3.4.11.14
   a peptide with an N-terminal L-alanine + H2O → a peptide + L-alanine + H+  (CCO-CYTOSOL)
   Genes: BP0869
   Note: BIOCYC: 3.4.11.2-RXN

590. L-O-Phosphoserine phosphohydrolase, EC 3.1.3.3
   L(or D)-O-phosphoserine + H2O + H+ → serine + phosphate  (CCO-CYTOSOL)
   Genes: BP0863
   Note: BIOCYC: PSERPHOSPHA-RXN

591. (S)-Dihydroorotate amidohydrolase, EC 3.5.2.3
   (S)-dihydroorotate + H2O ⇌ N-carbamoyl-L-aspartate + H+  (CCO-CYTOSOL)
   Genes: (BP0322) or (BP3035)
   Note: BIOCYC: DIHYDROOROT-RXN

592. Carbamoyl-phosphate:L-aspartate carbamoyltransferase, EC 2.1.3.2
   carbamoyl phosphate + L-aspartate ⇌ N-carbamoyl-L-aspartate + phosphate + H+  (CCO-CYTOSOL)
   Genes: (BP0321) or (BP2562)
   Note: BIOCYC: ASPCARBTRANS-RXN

593. 3.5.1.87-RXN-CARBAMYUL-L-ASPARTATE/WATER/PROTON//L-ASPARTATE/AMMONIUM/CARBON-DIOXIDE.72.
   N-carbamoyl-L-aspartate + H2O + 2 H+ → L-aspartate + CO2 + ammonium  (CCO-CYTOSOL)
   Genes: BP1859
   Note: BIOCYC: 3.5.1.87-RXN

594. RXN-10, EC 6.3.4.5
   O-ureido-L-homoserine + L-aspartate + ATP → canavaninosuccinate + AMP + H+ + diphosphate  (CCO-CYTOSOL)
   Genes: BP3537
   Note: BIOCYC: RXN-10

595. L-Aspartate racemase, EC 5.1.1.13
   L-aspartate → D-aspartate  (CCO-CYTOSOL)
   Genes: BP0053
   Note: BIOCYC: ASPARTATE-RACEMASE-RXN

596. Phospholipase D, EC 3.1.4.4
   a phosphatidylcholine + H2O → choline + a 1,2-diacyl-sn-glycerol 3-phosphate + H+  (CCO-CYTOSOL)
   Genes: BP3092
   Note: BIOCYC: PHOSCHOL-RXN

597. S-(phenylacetothiohydroximoyl)-L-cysteinephenylacetothiohydroximate-lyase (deaminating, EC 4.4.1.13
   (Z)-1-(L-cystein-S-yl)-N-hydroxy-2-phenylethan-1-imine + H2O → (Z)-N-hydroxy-2-phenylacetimidothioate + pyruvate + ammonium + H+  (CCO-CYTOSOL)
   Genes: (BP0112) or (BP0815)
   Note: BIOCYC: RXN-8054

598. rxn12019, EC 4.4.1.13
   (E)-1-(L-cystein-S-yl)-N-hydroxy-2-(1H-indol-3-yl)ethan-1-imine + H2O → (E)-2-(1H-indol-3-yl)-1-thioacetohydroximate + pyruvate + ammonium + H+  (CCO-CYTOSOL)
   Genes: (BP0112) or (BP0815)
   Note: BIOCYC: RXN-19586

599. RXN-19557
   S-(4-oxo-2-methylpentan-2-yl)-L-cysteine → 4-methyl-4-sulfanylpentan-2-one + 2-aminoprop-2-enoate  (CCO-CYTOSOL)
   Genes: (BP0112) or (BP0815)
   Note: BIOCYC: RXN-19557

600. 2-Aminoacrylate aminohydrolase
   2-aminoprop-2-enoate + H2O → pyruvate + ammonium  (CCO-CYTOSOL)
   Note: BIOCYC: RXN-8899

601. RXN-11029, EC 2.4.1.227
   decaprenyl-diphospho-N-acetylmuramoyl-pentapeptide + UDP-N-acetyl-alpha-D-glucosamine ⇌ decaprenyl-pyrophosphoryl-(N-acetylglucosamine)-N-acetylmuramyl-(pentapeptide) + UDP + H+  (CCO-CYTOSOL)
   Genes: BP3023
   Note: BIOCYC: RXN-11029

602. RXN-19558, EC 4.4.1.13
   S-(4-oxo-2-methylpentan-2-yl)-L-cysteine + H2O → 4-methyl-4-sulfanylpentan-2-one + pyruvate + ammonium  (CCO-CYTOSOL)
   Genes: (BP0112) or (BP0815)
   Note: BIOCYC: RXN-19558

603. RXN-19584
   S-fenclorimyl-L-cysteine → 6-chloro-2-phenyl-4-sulfanylpyrimidine + 2-aminoprop-2-enoate  (CCO-CYTOSOL)
   Genes: (BP0112) or (BP0815)
   Note: BIOCYC: RXN-19584

604. 6.3.2.10-RXN
   UDP-N-acetyl-alpha-D-muramoyl-L-alanyl-gamma-D-glutamyl-L-lysine + D-alanyl-D-alanine + ATP → UDP-N-acetyl-alpha-D-muramoyl-L-alanyl-gamma-D-glutamyl-L-lysyl-D-alanyl-D-alanine + ADP + phosphate + H+  (CCO-CYTOSOL)
   Genes: BP3027
   Note: BIOCYC: 6.3.2.10-RXN

605. RXN-19583, EC 4.4.1.13
   S-fenclorimyl-L-cysteine + H2O → 6-chloro-2-phenyl-4-sulfanylpyrimidine + pyruvate + ammonium  (CCO-CYTOSOL)
   Genes: (BP0112) or (BP0815)
   Note: BIOCYC: RXN-19583

606. RXNQT-4321, EC 4.4.1.13
   (E)-1-(L-cystein-S-yl)-N-hydroxy-omega-(methylsulfanyl)heptan-1-imine + H2O → (E)-N-hydroxy-7-(methylsulfanyl)heptimidothioate + pyruvate + ammonium  (CCO-CYTOSOL)
   Genes: (BP0112) or (BP0815)
   Note: BIOCYC: RXNQT-4321

607. RXN-19546
   felinine → 3-methyl-3-sulfanylbutan-1-ol + 2-aminoprop-2-enoate  (CCO-CYTOSOL)
   Genes: (BP0815) or (BP0112)
   Note: BIOCYC: RXN-19546

608. RXN-19547, EC 4.4.1.13
   felinine + H2O → 3-methyl-3-sulfanylbutan-1-ol + pyruvate + ammonium  (CCO-CYTOSOL)
   Genes: (BP0815) or (BP0112)
   Note: BIOCYC: RXN-19547

609. RXN-17155, EC 2.3.1.-
   quinoxaline-2-carboxyl adenylate + an aryl-carrier protein → a quinoxaline-2-carboxyl-[aryl-carrier protein] + AMP + H+  (CCO-CYTOSOL)
   Genes: (BP2440) or (BP2991)
   Note: BIOCYC: RXN-17155

610. RXN-19559
   S-benzyl-L-cysteine → benzyl thiol + 2-aminoprop-2-enoate  (CCO-CYTOSOL)
   Genes: (BP0112) or (BP0815)
   Note: BIOCYC: RXN-19559

611. RXN-19560, EC 4.4.1.13
   S-benzyl-L-cysteine + H2O → benzyl thiol + pyruvate + ammonium  (CCO-CYTOSOL)
   Genes: (BP0112) or (BP0815)
   Note: BIOCYC: RXN-19560

612. RXN-19551
   S-(4-hydroxy-3-methylbutan-2-yl)-L-cysteine → 2-methyl-3-sulfanylbutan-1-ol + 2-aminoprop-2-enoate  (CCO-CYTOSOL)
   Genes: (BP0815) or (BP0112)
   Note: BIOCYC: RXN-19551

613. RXN-19552, EC 4.4.1.13
   S-(4-hydroxy-3-methylbutan-2-yl)-L-cysteine + H2O → 2-methyl-3-sulfanylbutan-1-ol + pyruvate + ammonium  (CCO-CYTOSOL)
   Genes: (BP0815) or (BP0112)
   Note: BIOCYC: RXN-19552

614. RXN0-5234, EC 4.1.2.-
   DL-allothreonine → acetaldehyde + glycine  (CCO-CYTOSOL)
   Genes: BP2952
   Note: BIOCYC: RXN0-5234

615. RXNQT-4323, EC 4.4.1.13
   (E)-1-(L-cystein-S-yl)-N-hydroxy-omega-(methylsulfanyl)nonan-1-imine + H2O → (E)-N-hydroxy-9-(methylsulfanyl)nonimidothioate + pyruvate + ammonium  (CCO-CYTOSOL)
   Genes: (BP0112) or (BP0815)
   Note: BIOCYC: RXNQT-4323

616. RXN-19582
   L-djenkolate → S-(sulfanylmethyl)-L-cysteine + 2-aminoprop-2-enoate  (CCO-CYTOSOL)
   Genes: (BP0112) or (BP0815)
   Note: BIOCYC: RXN-19582

617. RXN-18212, EC 4.4.1.13
   L-djenkolate + H2O → S-(sulfanylmethyl)-L-cysteine + pyruvate + ammonium  (CCO-CYTOSOL)
   Genes: (BP0112) or (BP0815)
   Note: BIOCYC: RXN-18212

618. RXNQT-4320, EC 4.4.1.13
   (E)-1-(L-cystein-S-yl)-N-hydroxy-omega-(methylsulfanyl)hexan-1-imine + H2O → (E)-N-hydroxy-6-(methylsulfanyl)heximidothioate + pyruvate + ammonium  (CCO-CYTOSOL)
   Genes: (BP0112) or (BP0815)
   Note: BIOCYC: RXNQT-4320

619. RXN-19553
   S-(5-hydroxypentan-3-yl)-L-cysteine → 3-sulfanylpentan-1-ol + 2-aminoprop-2-enoate  (CCO-CYTOSOL)
   Genes: (BP0815) or (BP0112)
   Note: BIOCYC: RXN-19553

620. RXN-19554, EC 4.4.1.13
   S-(5-hydroxypentan-3-yl)-L-cysteine + H2O → 3-sulfanylpentan-1-ol + pyruvate + ammonium  (CCO-CYTOSOL)
   Genes: (BP0815) or (BP0112)
   Note: BIOCYC: RXN-19554

621. RXN-19561
   S-ethyl-L-cysteine → ethanethiol + 2-aminoprop-2-enoate  (CCO-CYTOSOL)
   Genes: (BP0815) or (BP0112)
   Note: BIOCYC: RXN-19561

622. RXN-19562, EC 4.4.1.13
   S-ethyl-L-cysteine + H2O → ethanethiol + pyruvate + ammonium  (CCO-CYTOSOL)
   Genes: (BP0815) or (BP0112)
   Note: BIOCYC: RXN-19562

623. RXN-15577
   an S-alkyl-L-cysteine → an alkyl-thiol + 2-aminoprop-2-enoate  (CCO-CYTOSOL)
   Genes: (BP0815) or (BP0112)
   Note: BIOCYC: RXN-15577

624. S-alkyl-L-cysteinase, EC 4.4.1.13
   an S-alkyl-L-cysteine + H2O → an alkyl-thiol + pyruvate + ammonium  (CCO-CYTOSOL)
   Genes: (BP0815) or (BP0112)
   Note: BIOCYC: S-ALKYLCYSTEINE-LYASE-RXN

625. RXN-8052, EC 4.4.1.13
   (E)-1-(L-cystein-S-yl)-N-hydroxy-omega-(methylsulfanyl)butan-1-imine + H2O → (E)-N-hydroxy-4-(methylsulfanyl)butimidothioate + pyruvate + ammonium  (CCO-CYTOSOL)
   Genes: (BP0112) or (BP0815)
   Note: BIOCYC: RXN-8052

626. NADPH:NAD+ oxidoreductase (B-specific), EC 1.6.1.1, 1.6.1.2, 1.6.1.3
   NADPH + NAD+ → NADP+ + NADH  (CCO-CYTOSOL)
   Genes: BP2897
   Note: BIOCYC: PYRNUTRANSHYDROGEN-RXN

627. RXN-15137
   L-selenocystathionine → seleno-L-homocysteine + 2-aminoprop-2-enoate  (CCO-CYTOSOL)
   Genes: (BP0112) or (BP0815)
   Note: BIOCYC: RXN-15137

628. RXNQT-4322, EC 4.4.1.13
   (E)-1-(L-cystein-S-yl)-N-hydroxy-omega-(methylsulfanyl)octan-1-imine + H2O → (E)-N-hydroxy-8-(methylsulfanyl)octimidothioate + pyruvate + ammonium  (CCO-CYTOSOL)
   Genes: (BP0112) or (BP0815)
   Note: BIOCYC: RXNQT-4322

629. RXN-10708, EC 3.1.2.20
   (+)-7-epi-jasmonoyl-CoA + H2O → (+)-7-epi-jasmonate + CoA + H+  (CCO-CYTOSOL)
   Genes: (BP1733) or (BP2807)
   Note: BIOCYC: RXN-10708

630. RXN-19555
   S-(4-hydroxy-2-methylpentan-2-yl)-L-cysteine → 4-methyl-4-sulfanylpentan-2-ol + 2-aminoprop-2-enoate  (CCO-CYTOSOL)
   Genes: (BP0815) or (BP0112)
   Note: BIOCYC: RXN-19555

631. RXN-19556, EC 4.4.1.13
   S-(4-hydroxy-2-methylpentan-2-yl)-L-cysteine + H2O → 4-methyl-4-sulfanylpentan-2-ol + pyruvate + ammonium  (CCO-CYTOSOL)
   Genes: (BP0815) or (BP0112)
   Note: BIOCYC: RXN-19556

632. RXN-18840, EC 3.1.2.20
   D-firefly luciferyl-CoA + H2O → D-firefly luciferin + CoA + H+  (CCO-CYTOSOL)
   Genes: (BP1733) or (BP2807)
   Note: BIOCYC: RXN-18840

633. RXNQT-4319, EC 4.4.1.13
   (E)-1-(L-cystein-S-yl)-N-hydroxy-omega-(methylsulfanyl)pentan-1-imine + H2O → (E)-N-hydroxy-5-(methylsulfanyl)pentimidothioate + pyruvate + ammonium  (CCO-CYTOSOL)
   Genes: (BP0112) or (BP0815)
   Note: BIOCYC: RXNQT-4319

634. rxn11717, EC 3.1.2.2
   dihomo gamma-linolenoyl-CoA + H2O → di-homo-gamma-linolenate + CoA + H+  (CCO-CYTOSOL)
   Genes: (BP1733) or (BP2807)
   Note: BIOCYC: RXN-13435

635. S-(hydroxyphenylacetothiohydroximoyl)-L-cysteinephenylacetothiohydroximate-lyase (deaminating, EC 4.4.1.13
   (E)-1-(L-cystein-S-yl)-N-hydroxy-2-(4-hydroxyphenyl)ethan-1-imine + H2O → (Z)-N-hydroxy-2-(4-hydroxyphenyl)acetimidothioate + pyruvate + ammonium + H+  (CCO-CYTOSOL)
   Genes: (BP0112) or (BP0815)
   Note: BIOCYC: RXN-19596

636. RXN-19545
   S-(6-hydroxy-4-methylhexan-4-yl)-L-cysteine → 3-methyl-3-sulfanylhexan-1-ol + 2-aminoprop-2-enoate  (CCO-CYTOSOL)
   Genes: (BP0815) or (BP0112)
   Note: BIOCYC: RXN-19545

637. RXN-19544, EC 4.4.1.13
   S-(6-hydroxy-4-methylhexan-4-yl)-L-cysteine + H2O → 3-methyl-3-sulfanylhexan-1-ol + pyruvate + ammonium  (CCO-CYTOSOL)
   Genes: (BP0815) or (BP0112)
   Note: BIOCYC: RXN-19544

638. ACYL-COA-HYDROLASE-RXN, EC 3.1.2.20
   an acyl-CoA + H2O → a carboxylate + CoA + H+  (CCO-CYTOSOL)
   Genes: (BP1733) or (BP2807)
   Note: BIOCYC: ACYL-COA-HYDROLASE-RXN

639. RXN-15635, EC 2.1.2.11
   5,10-methylene-tetrahydromethanopterin + 3-methyl-2-oxobutanoate + H2O ⇌ tetrahydromethanopterin + 2-dehydropantoate  (CCO-CYTOSOL)
   Genes: BP2850
   Note: BIOCYC: RXN-15635

640. RXN-19548
   S-(1-hydroxyhexan-3-yl)-L-cysteine → 3-sulfanylhexan-1-ol + 2-aminoprop-2-enoate  (CCO-CYTOSOL)
   Genes: (BP0815) or (BP0112)
   Note: BIOCYC: RXN-19548

641. RXN-19550, EC 4.4.1.13
   S-(1-hydroxyhexan-3-yl)-L-cysteine + H2O → 3-sulfanylhexan-1-ol + pyruvate + ammonium  (CCO-CYTOSOL)
   Genes: (BP0815) or (BP0112)
   Note: BIOCYC: RXN-19550

642. RXN-15131
   L-cystathionine → L-homocysteine + 2-aminoprop-2-enoate  (CCO-CYTOSOL)
   Genes: (BP0112) or (BP0815)
   Note: BIOCYC: RXN-15131

643. Beta-cystathionase, EC 4.4.1.13
   L-cystathionine + H2O → L-homocysteine + pyruvate + ammonium  (CCO-CYTOSOL)
   Genes: (BP0112) or (BP0815)
   Note: BIOCYC: CYSTATHIONINE-BETA-LYASE-RXN

644. 2.3.1.155-RXN
   3-oxo-palmitoyl-CoA + CoA → myristoyl-CoA + acetyl-CoA  (CCO-CYTOSOL)
   Genes: BP2759
   Note: BIOCYC: 2.3.1.155-RXN

645. RXN-16418, EC 6.2.1.3
   alpha,omega-9Z-octadecenedioate + CoA + ATP ⇌ omega-carboxy-(9Z)-octadec-9-enoyl-CoA + AMP + diphosphate  (CCO-CYTOSOL)
   Genes: (BP1099) or (BP3246) or (BP2811)
   Note: BIOCYC: RXN-16418